Pathway: Homologous recombination - Nocardioides sp. L-11A
KEGG pathway nocd03440
Organism: Nocardioides sp. L-11A (Prokaryotes > Bacteria > Actinomycetota > Nocardioides)
Genes are placed on KEGG's reference pathway by orthology. The organism may not use every step.
Class: Genetic Information Processing > Replication and repair

Homologous recombination (HR) is essential for the accurate repair of DNA double-strand breaks (DSBs), potentially lethal lesions. HR takes place in the late S-G2 phase of the cell cycle and involves the generation of a single-stranded region of DNA, followed by strand invasion, formation of a Holliday junction, DNA synthesis using the intact strand as a template, branch migration and resolution. It is investigated that RecA/Rad51 family proteins play a central role. The breast cancer susceptibility protein Brca2 and the RecQ helicase BLM (Bloom syndrome mutated) are tumor suppressors that maintain genome integrity, at least in part, through HR.

## Genes
- QJ852_16575: polyribonucleotide nucleotidyltransferase [K00962; EC 2.7.7.8]
- ruvC (QJ852_12945): (GenBank) crossover junction endodeoxyribonuclease RuvC [K01159; EC 3.1.21.10]
- QJ852_26790: replicative DNA helicase [K02314; EC 5.6.2.3]
- dnaG (QJ852_11130): (GenBank) DNA primase [K02316; EC 2.7.7.101]
- polA (QJ852_15745): (GenBank) DNA polymerase I [K02335; EC 2.7.7.7]
- dnaE (QJ852_15955): (GenBank) DNA polymerase III subunit alpha [K02337; EC 2.7.7.7]
- dnaN (QJ852_00010): (GenBank) DNA polymerase III subunit beta [K02338; EC 2.7.7.7]
- holA (QJ852_10815): (GenBank) DNA polymerase III subunit delta [K02340; EC 2.7.7.7]
- QJ852_01655: DNA polymerase III subunit delta' [K02341; EC 2.7.7.7]
- QJ852_09985: exonuclease domain-containing protein [K02342; EC 2.7.7.7]
- QJ852_16345: DEDD exonuclease domain-containing protein [K02342; EC 2.7.7.7]
- QJ852_24385: DNA polymerase III subunit gamma and tau [K02343; EC 2.7.7.7]
- ruvB (QJ852_12955): (GenBank) Holliday junction branch migration DNA helicase RuvB [K03551; EC 5.6.2.4]
- recA (QJ852_12680): recombination protein RecA [K03553]
- recD (QJ852_02175): (GenBank) exodeoxyribonuclease V subunit alpha [K03581; EC 3.1.11.5]
- QJ852_02170: UvrD-helicase domain-containing protein [K03582; EC 3.1.11.5]
- recC (QJ852_02165): (GenBank) exodeoxyribonuclease V subunit gamma [K03583; EC 3.1.11.5]
- recO (QJ852_11045): DNA repair protein RecO (recombination protein O) [K03584]
- recF (QJ852_00030): DNA replication and repair protein RecF [K03629]
- recN (QJ852_14815): DNA repair protein RecN (Recombination protein N) [K03631]
- QJ852_25420: DEAD/DEAH box helicase [K03654; EC 5.6.2.4]
- QJ852_09505: ATP-dependent DNA helicase RecG [K03655; EC 5.6.2.4]
- QJ852_18440: ATP-dependent DNA helicase UvrD2 [K03657; EC 5.6.2.4]
- QJ852_18460: ATP-dependent DNA helicase [K03657; EC 5.6.2.4]
- pcrA (QJ852_20450): (GenBank) DNA helicase PcrA [K03657; EC 5.6.2.4]
- QJ852_14600: primosomal protein N' [K04066; EC 5.6.2.4]
